Cardiolipin Biosynthesis CL(18:2(9Z,12Z)/20:3(11Z,14Z,17Z)/20:3(11Z,14Z,17Z)/18:1(9Z)) (PW249902)

Organism: Homo sapiens
Category: Metabolic

Reactions among these elements:
1. Dihydroxyacetone phosphate + NADH => Glycerol 3-phosphate + NAD; enzyme: Glycerol-3-phosphate dehydrogenase [NAD(+)], cytoplasmic (GPD1)
2. Linoleoyl-CoA + Glycerol 3-phosphate => Coenzyme A + LysoPA(18:2(9Z,12Z)/0:0); enzyme: Glycerol-3-phosphate acyltransferase (GPAM), glycerol-3-phosphate acyltransferase

Proteins:
Glycerol-3-phosphate dehydrogenase [NAD(+)], cytoplasmic (GPD1, P21695); 1-Acyl-sn-glycerol-3-phosphate acyltransferase epsilon (AGPAT5, Q9NUQ2); Phosphatidate cytidylyltransferase 2 (CDS2, O95674); CDP-diacylglycerol--glycerol-3-phosphate 3-phosphatidyltransferase, mitochondrial (PGS1, Q32NB8); Phosphatidylglycerophosphatase and protein-tyrosine phosphatase 1 (PTPMT1, Q8WUK0); Cardiolipin synthase (CRLS1, Q9UJA2); Glycerol-3-phosphate acyltransferase

Genes in the diagram:
GPAM

Metabolites:
Coenzyme A; Cytidine monophosphate; Cytidine triphosphate; Dihydroxyacetone phosphate; Eicosatrienoyl-CoA; Glycerol 3-phosphate; Hydrogen Ion; Linoleoyl-CoA; LysoPA(18:2(9Z,12Z)/0:0); NAD; NADH; PG(16:0/16:0); Phosphate; Pyrophosphate; Water

Summary:
Cardiolipin (CL) is an important component of the inner mitochondrial membrane where it constitutes about 20% of the total lipid composition. It is essential for the optimal function of numerous enzymes that are involved in mitochondrial energy metabolism (Wikipedia). Cardiolipin biosynthesis occurs mainly in the mitochondria, but there also exists an alternative synthesis route for CDP-diacylglycerol that takes place in the endoplasmic reticulum. This second route may supplement this pathway. All membrane-localized enzymes are coloured dark green in the image. First, dihydroxyacetone phosphate (or glycerone phosphate) from glycolysis is used by the cytosolic enzyme glycerol-3-phosphate dehydrogenase [NAD(+)] to synthesize sn-glycerol 3-phosphate. Second, the mitochondrial outer membrane enzyme glycerol-3-phosphate acyltransferase esterifies an acyl-group to the sn-1 position of sn-glycerol 3-phosphate to form 1-acyl-sn-glycerol 3-phosphate (lysophosphatidic acid or LPA). Third, the enzyme 1-acyl-sn-glycerol-3-phosphate acyltransferase converts LPA into phosphatidic acid (PA or 1,2-diacyl-sn-glycerol 3-phosphate) by esterifying an acyl-group to the sn-2 position of the glycerol backbone. PA is then transferred to the inner mitochondrial membrane to continue cardiolipin synthesis. Fourth, magnesium-dependent phosphatidate cytidylyltransferase catalyzes the conversion of PA into CDP-diacylglycerol. Fifth, CDP-diacylglycerol--glycerol-3-phosphate 3-phosphatidyltransferase synthesizes phosphatidylglycerophosphate (PGP). Sixth, phosphatidylglycerophosphatase and protein-tyrosine phosphatase dephosphorylates PGP to form phosphatidylglycerol (PG). Last, cardiolipin synthase catalyzes the synthesis of cardiolipin by transferring a phosphatidyl group from a second CDP-diacylglycerol to PG. It requires a divalent metal cation cofactor.

References:
PMID 16678169, PMID 21173190, PMID 22409430, PMID 18238778